A KEGG organism pathway
Organism: Paenibacillus peoriae (Prokaryotes > Bacteria > Bacilli > Paenibacillus)
Derived from the reference map by orthology, which does not show that the pathway is active here.

## Reaction sequence 1
(1) ADP => dADP. dADP + Thioredoxin disulfide + H2O <=> Thioredoxin + ADP (R02017, EC 1.17.4.1). Catalysed by ribonucleoside-diphosphate reductase alpha chain: ABE82_02440, ABE82_09415; ribonucleoside-diphosphate reductase beta chain: ABE82_02435, ABE82_09410.
(2) dADP <=> dATP. ATP + dADP <=> ADP + dATP (R01137, EC 2.7.4.6). Catalysed by nucleoside-diphosphate kinase: ABE82_15025.
(3) New starting compound: GDP => dGDP. dGDP + Thioredoxin disulfide + H2O <=> GDP + Thioredoxin (R02019, EC 1.17.4.1). Catalysed by ribonucleoside-diphosphate reductase alpha chain: ABE82_02440, ABE82_09415; ribonucleoside-diphosphate reductase beta chain: ABE82_02435, ABE82_09410.
(4) dGDP <=> dGTP. ATP + dGDP <=> ADP + dGTP (R01857, EC 2.7.4.6). Catalysed by nucleoside-diphosphate kinase: ABE82_15025.
(5) New starting compound: CDP => dCDP. dCDP + Thioredoxin disulfide + H2O <=> Thioredoxin + CDP (R02024, EC 1.17.4.1). Catalysed by ribonucleoside-diphosphate reductase alpha chain: ABE82_02440, ABE82_09415; ribonucleoside-diphosphate reductase beta chain: ABE82_02435, ABE82_09410.
(6) dCDP <=> dCTP. ATP + dCDP <=> ADP + dCTP (R02326, EC 2.7.4.6). Catalysed by nucleoside-diphosphate kinase: ABE82_15025.
(7) New starting compound: UDP <=> dUDP. dUDP + Thioredoxin disulfide + H2O <=> Thioredoxin + UDP (R02018, EC 1.17.4.1). Catalysed by ribonucleoside-diphosphate reductase alpha chain: ABE82_02440, ABE82_09415; ribonucleoside-diphosphate reductase beta chain: ABE82_02435, ABE82_09410.
(8) dUDP <=> dUTP. ATP + dUDP <=> ADP + dUTP (R02331, EC 2.7.4.6). Catalysed by nucleoside-diphosphate kinase: ABE82_15025.

## Reaction sequence 2
(1) UDP <=> dUDP. Reaction R02018 (ABE82_02440, ABE82_09415, ABE82_02435, ABE82_09410), as in step 7 of reaction sequence 1.
(2) dUDP <=> dUTP. Reaction R02331 (ABE82_15025), as in step 8 of reaction sequence 1.
(3) dUTP => dUMP. dUTP + H2O <=> dUMP + Diphosphate (R02100, EC 3.6.1.23). Catalysed by dUTP diphosphatase: ABE82_10415.
(4) dUMP => dTMP. dUMP + 5,10-Methylenetetrahydrofolate <=> Dihydrofolate + dTMP (R02101, EC 2.1.1.45). Catalysed by thymidylate synthase: ABE82_13990.
(5) dTMP => dTDP. ATP + dTMP <=> ADP + dTDP (R02094, EC 2.7.4.9). Catalysed by dTMP kinase: ABE82_00090.
(6) dTDP <=> dTTP. ATP + dTDP <=> ADP + dTTP (R02093, EC 2.7.4.6). Catalysed by nucleoside-diphosphate kinase: ABE82_15025.

## Reaction sequence 3
(1) IMP => Xanthosine 5'-phosphate. IMP + NAD+ + H2O <=> Xanthosine 5'-phosphate + NADH + H+ (R01130, EC 1.1.1.205). Catalysed by IMP dehydrogenase: ABE82_00445.
(2) Xanthosine 5'-phosphate => GMP. ATP + Xanthosine 5'-phosphate + Ammonia <=> AMP + Diphosphate + GMP (R01230, EC 6.3.5.2). Catalysed by GMP synthase (glutamine-hydrolysing): ABE82_03840. Alternatively: ATP + Xanthosine 5'-phosphate + L-Glutamine + H2O <=> AMP + Diphosphate + GMP + L-Glutamate (R01231, EC 6.3.5.2). Catalysed by GMP synthase (glutamine-hydrolysing): ABE82_03840.
(3) GMP <=> GDP. ATP + GMP <=> ADP + GDP (R00332, EC 2.7.4.8). Catalysed by guanylate kinase: ABE82_15875.
(4) GDP <=> GTP. ATP + GDP <=> ADP + GTP (R00330, EC 2.7.4.6). Catalysed by nucleoside-diphosphate kinase: ABE82_15025.

## Reaction sequence 4
(1) UMP <=> UDP. ATP + UMP <=> ADP + UDP (R00158, EC 2.7.4.22). Catalysed by uridylate kinase: pyrH (ABE82_10310).
(2) UDP <=> UTP. ATP + UDP <=> ADP + UTP (R00156, EC 2.7.4.6). Catalysed by nucleoside-diphosphate kinase: ABE82_15025.
(3) UTP => CTP. ATP + UTP + Ammonia <=> ADP + Orthophosphate + CTP (R00571, EC 6.3.4.2). Catalysed by CTP synthase: ABE82_00695. Alternatively: ATP + UTP + L-Glutamine + H2O <=> ADP + Orthophosphate + CTP + L-Glutamate (R00573, EC 6.3.4.2). Catalysed by CTP synthase: ABE82_00695.
(4) CTP <=> CDP. ATP + CDP <=> ADP + CTP (R00570, EC 2.7.4.6). Catalysed by nucleoside-diphosphate kinase: ABE82_15025.

## Reaction sequence 5
(1) IMP => N6-(1,2-Dicarboxyethyl)-AMP. GTP + IMP + L-Aspartate <=> GDP + Orthophosphate + N6-(1,2-Dicarboxyethyl)-AMP (R01135, EC 6.3.4.4). Catalysed by adenylosuccinate synthase: ABE82_25765.
(2) N6-(1,2-Dicarboxyethyl)-AMP => AMP. N6-(1,2-Dicarboxyethyl)-AMP <=> Fumarate + AMP (R01083, EC 4.3.2.2). Catalysed by adenylosuccinate lyase: ABE82_03940.
(3) AMP <=> ADP. ATP + AMP <=> 2 ADP (R00127, EC 2.7.4.3). Catalysed by adenylate kinase: ABE82_22440.
(4) ADP <=> ATP. ATP + NDP <=> ADP + Nucleoside triphosphate (R00331, EC 2.7.4.6). Catalysed by nucleoside-diphosphate kinase: ABE82_15025.

## Reaction sequence 6 (genes listed for only part of it)
(1) AMP => IMP. Reaction R00181. No gene is listed for this step.
(2) IMP => Inosine. IMP + H2O <=> Inosine + Orthophosphate (R01126, EC 3.1.3.5). Catalysed by 5'-nucleotidase: ABE82_08255; 5'-nucleotidase / UDP-sugar diphosphatase: ABE82_05650.
(3) From the substrate of step 1: AMP => Adenosine. AMP + H2O <=> Adenosine + Orthophosphate (R00183, EC 3.1.3.5). Catalysed by 5'-nucleotidase: ABE82_08255; 5'-nucleotidase / UDP-sugar diphosphatase: ABE82_05650.
(4) Adenosine => Inosine. Adenosine + H2O <=> Inosine + Ammonia (R01560, EC 3.5.4.4). Catalysed by purine-nucleoside/S-methyl-5'-thioadenosine phosphorylase / adenosine deaminase: ABE82_16660.
(5) Inosine <=> Hypoxanthine. Inosine + Orthophosphate <=> Hypoxanthine + alpha-D-Ribose 1-phosphate (R01863, EC 2.4.2.1). Catalysed by purine-nucleoside phosphorylase: ABE82_15340; purine-nucleoside phosphorylase: ABE82_21740; purine-nucleoside/S-methyl-5'-thioadenosine phosphorylase / adenosine deaminase: ABE82_16660; purine/pyrimidine-nucleoside phosphorylase: ABE82_06685.
(6) Hypoxanthine => Xanthine. Reaction R01768 or R01769. No gene is listed for this step.
(7) Xanthine => Urate. Reaction R02103 or R02107. No gene is listed for this step.

## Reaction sequence 7 (genes listed for only part of it)
(1) GMP => Guanosine. GMP + H2O <=> Guanosine + Orthophosphate (R01227, EC 3.1.3.5). Catalysed by 5'-nucleotidase: ABE82_08255; 5'-nucleotidase / UDP-sugar diphosphatase: ABE82_05650.
(2) Guanosine <=> Guanine. Guanosine + Orthophosphate <=> Guanine + alpha-D-Ribose 1-phosphate (R02147, EC 2.4.2.1). Catalysed by purine-nucleoside phosphorylase: ABE82_15340; purine-nucleoside phosphorylase: ABE82_21740; purine-nucleoside/S-methyl-5'-thioadenosine phosphorylase / adenosine deaminase: ABE82_16660; purine/pyrimidine-nucleoside phosphorylase: ABE82_06685.
(3) Guanine => Xanthine. Reaction R01676. No gene is listed for this step.
(4) Xanthine => Urate. Reaction R02103 or R02107. No gene is listed for this step.

## Further reactions
* Adenine <=> AMP. AMP + Diphosphate <=> Adenine + 5-Phospho-alpha-D-ribose 1-diphosphate (R00190, EC 2.4.2.7). Catalysed by adenine phosphoribosyltransferase: ABE82_19105.
* Adenine => Hypoxanthine. Adenine + H2O <=> Hypoxanthine + Ammonia (R01244, EC 3.5.4.2). Catalysed by adenine deaminase: ABE82_09530, ABE82_24080.
* Hypoxanthine => IMP. IMP + Diphosphate <=> Hypoxanthine + 5-Phospho-alpha-D-ribose 1-diphosphate (R01132, EC 2.4.2.8). Catalysed by hypoxanthine phosphoribosyltransferase: ABE82_00295.
* dGTP => Deoxyguanosine. dGTP + H2O <=> Deoxyguanosine + Triphosphate (R01856, EC 3.1.5.1). Catalysed by dGTPase: ABE82_05850.
* Deoxyguanosine => dGMP. ATP + Deoxyguanosine <=> ADP + dGMP (R01967, EC 2.7.1.113). Catalysed by deoxyguanosine kinase: ABE82_04390.
* dGMP => Deoxyguanosine. dGMP + H2O <=> Deoxyguanosine + Orthophosphate (R01968, EC 3.1.3.5). Catalysed by 5'-nucleotidase: ABE82_08255; 5'-nucleotidase / UDP-sugar diphosphatase: ABE82_05650.
* Deoxyguanosine <=> Guanine. Deoxyguanosine + Orthophosphate <=> Guanine + 2-Deoxy-D-ribose 1-phosphate (R01969, EC 2.4.2.1). Catalysed by purine-nucleoside phosphorylase: ABE82_15340; purine-nucleoside phosphorylase: ABE82_21740.
* Guanine => GMP. GMP + Diphosphate <=> Guanine + 5-Phospho-alpha-D-ribose 1-diphosphate (R01229, EC 2.4.2.22, 2.4.2.8). Catalysed by hypoxanthine phosphoribosyltransferase: ABE82_00295; xanthine phosphoribosyltransferase: ABE82_09205, ABE82_25025.
* dGMP <=> dGDP. ATP + dGMP <=> ADP + dGDP (R02090, EC 2.7.4.8). Catalysed by guanylate kinase: ABE82_15875.
* Uracil => UMP. UMP + Diphosphate <=> Uracil + 5-Phospho-alpha-D-ribose 1-diphosphate (R00966, EC 2.4.2.9). Catalysed by uracil phosphoribosyltransferase: ABE82_23445; pyrimidine operon attenuation protein / uracil phosphoribosyltransferase: ABE82_16605.
* UMP => Uridine. UMP + H2O <=> Uridine + Orthophosphate (R00963, EC 3.1.3.5). Catalysed by 5'-nucleotidase: ABE82_08255; 5'-nucleotidase / UDP-sugar diphosphatase: ABE82_05650.
* Uridine => UMP. ATP + Uridine <=> ADP + UMP (R00964, EC 2.7.1.48). Catalysed by uridine kinase: ABE82_01245.
* Uridine => UMP. GTP + Uridine <=> GDP + UMP (R00968, EC 2.7.1.48). Catalysed by uridine kinase: ABE82_01245.
* Uridine <=> Uracil. Uridine + Orthophosphate <=> Uracil + alpha-D-Ribose 1-phosphate (R01876, EC 2.4.2.2). Catalysed by pyrimidine-nucleoside phosphorylase: deoA (ABE82_21735); purine/pyrimidine-nucleoside phosphorylase: ABE82_06685.
* CMP => Cytidine. CMP + H2O <=> Cytidine + Orthophosphate (R00511, EC 3.1.3.5). Catalysed by 5'-nucleotidase: ABE82_08255; 5'-nucleotidase / UDP-sugar diphosphatase: ABE82_05650.
* Cytidine => CMP. ATP + Cytidine <=> ADP + CMP (R00513, EC 2.7.1.48). Catalysed by uridine kinase: ABE82_01245.
* CMP <=> CDP. ATP + CMP <=> ADP + CDP (R00512, EC 2.7.4.25). Catalysed by CMP/dCMP kinase: ABE82_15150.
* Cytidine => CMP. GTP + Cytidine <=> GDP + CMP (R00517, EC 2.7.1.48). Catalysed by uridine kinase: ABE82_01245.
* Cytidine => Uridine. Cytidine + H2O <=> Uridine + Ammonia (R01878, EC 3.5.4.5). Catalysed by cytidine deaminase: ABE82_21755.
* Cytidine <=> Cytosine. Cytidine + Orthophosphate <=> Cytosine + alpha-D-Ribose 1-phosphate (R02296, EC 2.4.2.2). Catalysed by pyrimidine-nucleoside phosphorylase: deoA; purine/pyrimidine-nucleoside phosphorylase: ABE82_06685.
* dCMP => dUMP. dCMP + H2O <=> dUMP + Ammonia (R01663, EC 3.5.4.12). Catalysed by dCMP deaminase: ABE82_17195.
* dUMP => dUDP. ATP + dUMP <=> ADP + dUDP (R02098, EC 2.7.4.9). Catalysed by dTMP kinase: ABE82_00090.
* dUMP => Deoxyuridine. dUMP + H2O <=> Deoxyuridine + Orthophosphate (R02102, EC 3.1.3.5). Catalysed by 5'-nucleotidase: ABE82_08255; 5'-nucleotidase / UDP-sugar diphosphatase: ABE82_05650.
* Deoxyuridine => dUMP. ATP + Deoxyuridine <=> ADP + dUMP (R02099, EC 2.7.1.21). Catalysed by thymidine kinase: ABE82_15410.
* dCMP => Deoxycytidine. dCMP + H2O <=> Deoxycytidine + Orthophosphate (R01664, EC 3.1.3.5). Catalysed by 5'-nucleotidase: ABE82_08255; 5'-nucleotidase / UDP-sugar diphosphatase: ABE82_05650.
* Deoxycytidine => dCMP. ATP + Deoxycytidine <=> ADP + dCMP (R01666, EC 2.7.1.74). Catalysed by deoxyadenosine/deoxycytidine kinase: ABE82_04395.
* dCMP <=> dCDP. ATP + dCMP <=> ADP + dCDP (R01665, EC 2.7.4.25). Catalysed by CMP/dCMP kinase: ABE82_15150.
* Deoxycytidine => Deoxyuridine. Deoxycytidine + H2O <=> Deoxyuridine + Ammonia (R02485, EC 3.5.4.5). Catalysed by cytidine deaminase: ABE82_21755.
* dTMP => Thymidine. dTMP + H2O <=> Thymidine + Orthophosphate (R01569, EC 3.1.3.5). Catalysed by 5'-nucleotidase: ABE82_08255; 5'-nucleotidase / UDP-sugar diphosphatase: ABE82_05650.
* Thymidine => dTMP. ATP + Thymidine <=> ADP + dTMP (R01567, EC 2.7.1.21). Catalysed by thymidine kinase: ABE82_15410.
* Thymidine <=> Thymine. Thymidine + Orthophosphate <=> Thymine + 2-Deoxy-D-ribose 1-phosphate (R01570, EC 2.4.2.2). Catalysed by pyrimidine-nucleoside phosphorylase: deoA; purine/pyrimidine-nucleoside phosphorylase: ABE82_06685.
* dTTP => dTMP. dTTP + H2O <=> dTMP + Diphosphate (R11323, EC 3.6.1.-). Catalysed by nucleoside triphosphate pyrophosphatase: ABE82_19360.
* Adenosine <=> Adenine. Adenosine + Orthophosphate <=> Adenine + alpha-D-Ribose 1-phosphate (R01561, EC 2.4.2.1). Catalysed by purine-nucleoside phosphorylase: ABE82_15340; purine-nucleoside phosphorylase: ABE82_21740; purine-nucleoside/S-methyl-5'-thioadenosine phosphorylase / adenosine deaminase: ABE82_16660; purine/pyrimidine-nucleoside phosphorylase: ABE82_06685.
* Xanthine => Xanthosine 5'-phosphate. Xanthosine 5'-phosphate + Diphosphate <=> Xanthine + 5-Phospho-alpha-D-ribose 1-diphosphate (R02142, EC 2.4.2.22, 2.4.2.8). Catalysed by hypoxanthine phosphoribosyltransferase: ABE82_00295; xanthine phosphoribosyltransferase: ABE82_09205, ABE82_25025.
* Xanthosine 5'-phosphate => Xanthosine. Xanthosine 5'-phosphate + H2O <=> Xanthosine + Orthophosphate (R02719, EC 3.1.3.5). Catalysed by 5'-nucleotidase: ABE82_08255; 5'-nucleotidase / UDP-sugar diphosphatase: ABE82_05650.
* Xanthosine <=> Xanthine. Xanthosine + Orthophosphate <=> Xanthine + alpha-D-Ribose 1-phosphate (R02297, EC 2.4.2.1). Catalysed by purine-nucleoside phosphorylase: ABE82_15340; purine-nucleoside phosphorylase: ABE82_21740; purine/pyrimidine-nucleoside phosphorylase: ABE82_06685.
* ATP => dATP. ATP + Formate <=> dATP + CO2 + H2O (R11634, EC 1.1.98.6). Catalysed by ribonucleoside-triphosphate reductase (formate): ABE82_24020.
* GTP => dGTP. GTP + Formate <=> dGTP + CO2 + H2O (R11633, EC 1.1.98.6). Catalysed by ribonucleoside-triphosphate reductase (formate): ABE82_24020.
* UTP => UMP. UTP + H2O <=> UMP + Diphosphate (R00662, EC 3.6.1.-). Catalysed by nucleoside triphosphate pyrophosphatase: ABE82_19360.
* UTP => dUTP. UTP + Formate <=> dUTP + CO2 + H2O (R11635, EC 1.1.98.6). Catalysed by ribonucleoside-triphosphate reductase (formate): ABE82_24020.
* CTP => CMP. CTP + H2O <=> CMP + Diphosphate (R00515, EC 3.6.1.-). Catalysed by nucleoside triphosphate pyrophosphatase: ABE82_19360.
* CTP => dCTP. CTP + Formate <=> dCTP + CO2 + H2O (R11636, EC 1.1.98.6). Catalysed by ribonucleoside-triphosphate reductase (formate): ABE82_24020.
* XTP => Xanthosine 5'-phosphate. XTP + H2O <=> Xanthosine 5'-phosphate + Diphosphate (R02720, EC 3.6.1.66). Catalysed by XTP/dITP diphosphohydrolase: ABE82_19755.
* dIDP <=> dITP. ATP + dIDP <=> ADP + dITP (R03530, EC 2.7.4.6). Catalysed by nucleoside-diphosphate kinase: ABE82_15025.
* dITP => 2'-Deoxyinosine 5'-phosphate. dITP + H2O <=> 2'-Deoxyinosine 5'-phosphate + Diphosphate (R03531, EC 3.6.1.66). Catalysed by XTP/dITP diphosphohydrolase: ABE82_19755.
* 2'-Deoxyinosine 5'-phosphate => Deoxyinosine. 2'-Deoxyinosine 5'-phosphate + H2O <=> Deoxyinosine + Orthophosphate (R12958, EC 3.1.3.5). Catalysed by 5'-nucleotidase: ABE82_08255; 5'-nucleotidase / UDP-sugar diphosphatase: ABE82_05650.
* Deoxyinosine <=> Hypoxanthine. Deoxyinosine + Orthophosphate <=> Hypoxanthine + 2-Deoxy-D-ribose 1-phosphate (R02748, EC 2.4.2.1). Catalysed by purine-nucleoside phosphorylase: ABE82_15340; purine-nucleoside phosphorylase: ABE82_21740.
* IDP <=> ITP. ATP + IDP <=> ADP + ITP (R00722, EC 2.7.4.6). Catalysed by nucleoside-diphosphate kinase: ABE82_15025.
* dAMP <=> dADP. ATP + dAMP <=> ADP + dADP (R01547, EC 2.7.4.3). Catalysed by adenylate kinase: ABE82_22440.
* dAMP => Deoxyadenosine. dAMP + H2O <=> Deoxyadenosine + Orthophosphate (R02088, EC 3.1.3.5). Catalysed by 5'-nucleotidase: ABE82_08255; 5'-nucleotidase / UDP-sugar diphosphatase: ABE82_05650.
* Deoxyadenosine => dAMP. ATP + Deoxyadenosine <=> ADP + dAMP (R02089, EC 2.7.1.76). Catalysed by deoxyadenosine/deoxycytidine kinase: ABE82_04395.
* Deoxyadenosine <=> Adenine. Deoxyadenosine + Orthophosphate <=> Adenine + 2-Deoxy-D-ribose 1-phosphate (R02557, EC 2.4.2.1). Catalysed by purine-nucleoside phosphorylase: ABE82_15340; purine-nucleoside phosphorylase: ABE82_21740.

Name of this pathway: Nucleotide metabolism - Paenibacillus peoriae
KEGG pathway ppeo01232
Class: Pathway map

## Modules complete in this genome
* Adenine ribonucleotide biosynthesis, IMP => ADP,ATP (M00049)
* Guanine ribonucleotide biosynthesis, IMP => GDP,GTP (M00050)
* Pyrimidine ribonucleotide biosynthesis, UMP => UDP/UTP,CDP/CTP (M00052)
* Deoxyribonucleotide biosynthesis, ADP/GDP/CDP/UDP => dATP/dGTP/dCTP/dUTP (M00053)
* Pyrimidine deoxyribonucleotide biosynthesis, UDP => dTTP (M00938)
